# Microbial metabolism in diverse environments - Streptomyces cavourensis (part 1 of 2)
KEGG pathway scav01120
Organism: Streptomyces cavourensis (Prokaryotes > Bacteria > Actinomycetota > Streptomyces)
Genes are placed on KEGG's reference pathway by orthology. The organism may not use every step.
Class: Pathway map

## Pentose phosphate pathway (Pentose phosphate cycle) (module M00004, complete in this genome)
1) beta-D-Glucose 6-phosphate <=> D-Glucono-1,5-lactone 6-phosphate. beta-D-Glucose 6-phosphate + NADP+ <=> D-Glucono-1,5-lactone 6-phosphate + NADPH + H+ (R02736, EC 1.1.1.363, 1.1.1.49). Catalysed by glucose-6-phosphate 1-dehydrogenase: CVT27_06265, zwf (CVT27_26340). Alternatively: beta-D-Glucose 6-phosphate + NAD+ <=> D-Glucono-1,5-lactone 6-phosphate + NADH + H+ (R10907, EC 1.1.1.363). Catalysed by glucose-6-phosphate 1-dehydrogenase: CVT27_06265, zwf.
2) D-Glucono-1,5-lactone 6-phosphate <=> 6-Phospho-D-gluconate. D-Glucono-1,5-lactone 6-phosphate + H2O <=> 6-Phospho-D-gluconate (R02035, EC 3.1.1.31). Catalysed by 6-phosphogluconolactonase: pgl (CVT27_06275).
3) 6-Phospho-D-gluconate <=> D-Ribulose 5-phosphate. 6-Phospho-D-gluconate + NADP+ <=> D-Ribulose 5-phosphate + CO2 + NADPH + H+ (R01528, EC 1.1.1.44). Catalysed by 6-phosphogluconate dehydrogenase: gnd (CVT27_16310), CVT27_30885. Alternatively: 6-Phospho-D-gluconate + NAD+ <=> D-Ribulose 5-phosphate + CO2 + NADH + H+ (R10221, EC 1.1.1.343). Catalysed by 6-phosphogluconate dehydrogenase: gnd, CVT27_30885.
4) D-Ribulose 5-phosphate <=> D-Xylulose 5-phosphate (R01529, EC 5.1.3.1). Catalysed by ribulose-phosphate 3-epimerase: rpe (CVT27_03900).
5) From the product of step 3: D-Ribulose 5-phosphate <=> D-Ribose 5-phosphate. D-Ribose 5-phosphate <=> D-Ribulose 5-phosphate (R01056, EC 5.3.1.6). Catalysed by ribose 5-phosphate isomerase B: CVT27_09705.
6) D-Ribose 5-phosphate + D-Xylulose 5-phosphate <=> Sedoheptulose 7-phosphate + D-Glyceraldehyde 3-phosphate. Sedoheptulose 7-phosphate + D-Glyceraldehyde 3-phosphate <=> D-Ribose 5-phosphate + D-Xylulose 5-phosphate (R01641, EC 2.2.1.1). Catalysed by transketolase: CVT27_06255, CVT27_09740, CVT27_30205, CVT27_30210.
7) Sedoheptulose 7-phosphate + D-Glyceraldehyde 3-phosphate <=> D-Erythrose 4-phosphate + D-Fructose 6-phosphate (R08575, EC 2.2.1.2). Catalysed by transaldolase: tal (CVT27_06260), CVT27_28400, CVT27_28420.
8) D-Erythrose 4-phosphate + D-Xylulose 5-phosphate <=> D-Fructose 6-phosphate + D-Glyceraldehyde 3-phosphate. D-Fructose 6-phosphate + D-Glyceraldehyde 3-phosphate <=> D-Erythrose 4-phosphate + D-Xylulose 5-phosphate (R01067, EC 2.2.1.1). Catalysed by transketolase: CVT27_06255, CVT27_09740, CVT27_30205, CVT27_30210.
9) D-Fructose 6-phosphate <=> alpha-D-Glucose 6-phosphate. alpha-D-Glucose 6-phosphate <=> D-Fructose 6-phosphate (R13199, EC 5.3.1.9). Catalysed by glucose-6-phosphate isomerase: CVT27_06300.
10) alpha-D-Glucose 6-phosphate <=> beta-D-Glucose 6-phosphate (R02739, EC 5.3.1.9). Catalysed by glucose-6-phosphate isomerase: CVT27_06300.

## Ectoine biosynthesis, aspartate => ectoine (module M00033, complete in this genome)
1) L-Aspartate <=> 4-Phospho-L-aspartate. ATP + L-Aspartate <=> ADP + 4-Phospho-L-aspartate (R00480, EC 2.7.2.4). Catalysed by aspartate kinase: CVT27_14670.
2) 4-Phospho-L-aspartate <=> L-Aspartate 4-semialdehyde. L-Aspartate 4-semialdehyde + Orthophosphate + NADP+ <=> 4-Phospho-L-aspartate + NADPH + H+ (R02291, EC 1.2.1.11). Catalysed by aspartate-semialdehyde dehydrogenase: CVT27_09820, CVT27_14665.
3) L-Aspartate 4-semialdehyde <=> L-2,4-Diaminobutanoate. L-Glutamate + L-Aspartate 4-semialdehyde <=> 2-Oxoglutarate + L-2,4-Diaminobutanoate (R06977, EC 2.6.1.76). Catalysed by diaminobutyrate-2-oxoglutarate transaminase: ectB (CVT27_06025), CVT27_26245, CVT27_31180.
4) L-2,4-Diaminobutanoate <=> N(gamma)-Acetyldiaminobutyrate. L-2,4-Diaminobutanoate + Acetyl-CoA <=> N(gamma)-Acetyldiaminobutyrate + CoA (R06978, EC 2.3.1.178). Catalysed by L-2,4-diaminobutyric acid acetyltransferase: ectA (CVT27_06020).
5) N(gamma)-Acetyldiaminobutyrate <=> Ectoine. N(gamma)-Acetyldiaminobutyrate <=> H2O + Ectoine (R06979, EC 4.2.1.108). Catalysed by L-ectoine synthase: ectC (CVT27_06030), CVT27_14805.

## Assimilatory sulfate reduction, sulfate => H2S (module M00176, complete in this genome)
1) Sulfate <=> Adenylyl sulfate. ATP + Sulfate <=> Diphosphate + Adenylyl sulfate (R00529, EC 2.7.7.4). Catalysed by sulfate adenylyltransferase subunit 1: CVT27_27775, CVT27_28460; sulfate adenylyltransferase subunit 2: CVT27_27780, CVT27_28455.
2) Adenylyl sulfate <=> 3'-Phosphoadenylyl sulfate. ATP + Adenylyl sulfate <=> ADP + 3'-Phosphoadenylyl sulfate (R00509, EC 2.7.1.25). Catalysed by adenylylsulfate kinase: cysC (CVT27_27785), cysC (CVT27_28450).
3) 3'-Phosphoadenylyl sulfate <=> Sulfite. Thioredoxin + 3'-Phosphoadenylyl sulfate <=> Thioredoxin disulfide + Sulfite + Adenosine 3',5'-bisphosphate (R02021, EC 1.8.4.8). Catalysed by phosphoadenosine phosphosulfate reductase: CVT27_27790.
4) Sulfite <=> Hydrogen sulfide. Hydrogen sulfide + 3 NADP+ + 3 H2O <=> Sulfite + 3 NADPH + 3 H+ (R00858, EC 1.8.1.2). Catalysed by sulfite reductase (NADPH) flavoprotein alpha-component: CVT27_31425. Alternatively: Hydrogen sulfide + 6 Oxidized ferredoxin + 3 H2O <=> Sulfite + 6 Reduced ferredoxin + 6 H+ (R00859, EC 1.8.7.1). Catalysed by sulfite reductase (ferredoxin): CVT27_27800.

## Methylcitrate cycle (module M00982, complete in this genome)
1) Oxaloacetate + Propanoyl-CoA <=> 2-Methylcitrate. 2-Methylcitrate + CoA <=> Propanoyl-CoA + Oxaloacetate + H2O (R00931, EC 2.3.3.5). Catalysed by 2-methylcitrate synthase: CVT27_30535.
2) 2-Methylcitrate <=> 2-Methyl-trans-aconitate. Reaction R11263. No gene is listed for this step.
3) 2-Methyl-trans-aconitate <=> (Z)-But-2-ene-1,2,3-tricarboxylate. Reaction R11264. No gene is listed for this step.
Alternative to steps 2-3: 2-Methylcitrate <=> (Z)-But-2-ene-1,2,3-tricarboxylate. 2-Methylcitrate <=> (Z)-But-2-ene-1,2,3-tricarboxylate + H2O (R04424, EC 4.2.1.79). Catalysed by 2-methylcitrate dehydratase: CVT27_30530.
4) (Z)-But-2-ene-1,2,3-tricarboxylate <=> (2S,3R)-3-Hydroxybutane-1,2,3-tricarboxylate. (2S,3R)-3-Hydroxybutane-1,2,3-tricarboxylate <=> (Z)-But-2-ene-1,2,3-tricarboxylate + H2O (R04425, EC 4.2.1.99). Catalysed by aconitate hydratase A / 2-methylisocitrate dehydratase: acnA (CVT27_14205), acnA (CVT27_27265).
5) (2S,3R)-3-Hydroxybutane-1,2,3-tricarboxylate <=> Succinate. (2S,3R)-3-Hydroxybutane-1,2,3-tricarboxylate <=> Pyruvate + Succinate (R00409, EC 4.1.3.30). Catalysed by isocitrate/methylisocitrate lyase: CVT27_00855.
6) Succinate <=> Fumarate. Quinone + Succinate <=> Hydroquinone + Fumarate (R02164, EC 1.3.5.1). Catalysed by succinate dehydrogenase flavoprotein subunit: CVT27_21455, sdhA (CVT27_31160); succinate dehydrogenase iron-sulfur subunit: CVT27_21450, CVT27_31165; succinate dehydrogenase cytochrome b subunit: sdhC (CVT27_21465), CVT27_31155; succinate dehydrogenase membrane anchor subunit: CVT27_21460.
7) Fumarate <=> (S)-Malate. (S)-Malate <=> Fumarate + H2O (R01082, EC 4.2.1.2). Catalysed by fumarate hydratase, class I: CVT27_22360; fumarate hydratase, class II: aspA (CVT27_22345).
8) (S)-Malate <=> Oxaloacetate. (S)-Malate + NAD+ <=> Oxaloacetate + NADH + H+ (R00342, EC 1.1.1.37). Catalysed by malate dehydrogenase: CVT27_21355.

## Phosphate acetyltransferase-acetate kinase pathway, acetyl-CoA => acetate (module M00579, complete in this genome)
1) Acetyl-CoA <=> Acetyl phosphate. Acetyl-CoA + Orthophosphate <=> CoA + Acetyl phosphate (R00230, EC 2.3.1.8). Catalysed by phosphate acetyltransferase: CVT27_24245.
2) Acetyl phosphate <=> Acetate. ATP + Acetate <=> ADP + Acetyl phosphate (R00315, EC 2.7.2.1). Catalysed by acetate kinase: CVT27_24240.

## Reductive citrate cycle (Arnon-Buchanan cycle) (module M00173, partly present)
1) Acetyl-CoA <=> Pyruvate. 2 Reduced ferredoxin + Acetyl-CoA + CO2 + 2 H+ <=> 2 Oxidized ferredoxin + Pyruvate + CoA (R01196, EC 1.2.7.11). Catalysed by 2-oxoglutarate/2-oxoacid ferredoxin oxidoreductase subunit alpha: CVT27_20370; 2-oxoglutarate/2-oxoacid ferredoxin oxidoreductase subunit beta: CVT27_20365.
2) Pyruvate <=> Phosphoenolpyruvate. ATP + Pyruvate + Orthophosphate <=> AMP + Phosphoenolpyruvate + Diphosphate (R00206, EC 2.7.9.1). Catalysed by pyruvate, orthophosphate dikinase: CVT27_08965.
3) Phosphoenolpyruvate <=> Oxaloacetate. Orthophosphate + Oxaloacetate <=> H2O + Phosphoenolpyruvate + CO2 (R00345, EC 4.1.1.31). Catalysed by phosphoenolpyruvate carboxylase: CVT27_12330.
4) Oxaloacetate <=> (S)-Malate. Reaction R00342 (CVT27_21355), as in step 8 of module M00982.
5) (S)-Malate <=> Fumarate. Reaction R01082 (CVT27_22360, aspA), as in step 7 of module M00982.
6) Fumarate <=> Succinate. Reaction R02164 (CVT27_21455, sdhA, CVT27_21450, CVT27_31165, sdhC, CVT27_31155, CVT27_21460), as in step 6 of module M00982.
7) Succinate <=> Succinyl-CoA. ATP + Succinate + CoA <=> ADP + Orthophosphate + Succinyl-CoA (R00405, EC 6.2.1.5). Catalysed by succinyl-CoA synthetase alpha subunit: CVT27_21300; succinyl-CoA synthetase beta subunit: CVT27_21295.
8) Succinyl-CoA <=> 2-Oxoglutarate. 2 Reduced ferredoxin + Succinyl-CoA + CO2 + 2 H+ <=> 2 Oxidized ferredoxin + 2-Oxoglutarate + CoA (R01197, EC 1.2.7.11, 1.2.7.3). Catalysed by 2-oxoglutarate/2-oxoacid ferredoxin oxidoreductase subunit alpha: CVT27_20370; 2-oxoglutarate/2-oxoacid ferredoxin oxidoreductase subunit beta: CVT27_20365.
9) 2-Oxoglutarate <=> Isocitrate. Isocitrate + NADP+ <=> 2-Oxoglutarate + CO2 + NADPH + H+ (R00267, EC 1.1.1.42). Catalysed by isocitrate dehydrogenase: CVT27_28700.
10) Isocitrate <=> cis-Aconitate. Isocitrate <=> cis-Aconitate + H2O (R01900, EC 4.2.1.3). Catalysed by aconitate hydratase: acnA.
11) cis-Aconitate <=> Citrate. Citrate <=> cis-Aconitate + H2O (R01325, EC 4.2.1.3). Catalysed by aconitate hydratase: acnA.
12) Citrate <=> (3S)-Citryl-CoA. Reaction R01322. No gene is listed for this step.
13) (3S)-Citryl-CoA <=> Oxaloacetate + Acetyl-CoA. Reaction R00354. No gene is listed for this step.

## Reductive pentose phosphate cycle (Calvin cycle) (module M00165, partly present)
1) CO2 + D-Ribulose 1,5-bisphosphate <=> 3-Phospho-D-glycerate. Reaction R00024. No gene is listed for this step.
2) 3-Phospho-D-glycerate <=> 3-Phospho-D-glyceroyl phosphate. ATP + 3-Phospho-D-glycerate <=> ADP + 3-Phospho-D-glyceroyl phosphate (R01512, EC 2.7.2.3). Catalysed by phosphoglycerate kinase: pgk (CVT27_06320).
3) 3-Phospho-D-glyceroyl phosphate <=> D-Glyceraldehyde 3-phosphate. D-Glyceraldehyde 3-phosphate + Orthophosphate + NAD+ <=> 3-Phospho-D-glyceroyl phosphate + NADH + H+ (R01061, EC 1.2.1.12). Catalysed by glyceraldehyde 3-phosphate dehydrogenase (phosphorylating): gap (CVT27_06325), CVT27_30130.
4) D-Glyceraldehyde 3-phosphate <=> Glycerone phosphate (R01015, EC 5.3.1.1). Catalysed by triosephosphate isomerase (TIM): CVT27_06315.
5) D-Glyceraldehyde 3-phosphate + Glycerone phosphate <=> D-Fructose 1,6-bisphosphate. D-Fructose 1,6-bisphosphate <=> Glycerone phosphate + D-Glyceraldehyde 3-phosphate (R01068, EC 4.1.2.13). Catalysed by fructose-bisphosphate aldolase, class II: CVT27_14955, CVT27_32660.
6) D-Fructose 1,6-bisphosphate <=> D-Fructose 6-phosphate. D-Fructose 1,6-bisphosphate + H2O <=> D-Fructose 6-phosphate + Orthophosphate (R00762, EC 3.1.3.11). Catalysed by fructose-1,6-bisphosphatase II: glpX (CVT27_22375).
7) D-Fructose 6-phosphate + D-Glyceraldehyde 3-phosphate <=> D-Erythrose 4-phosphate + D-Xylulose 5-phosphate. Reaction R01067 (CVT27_06255, CVT27_09740, CVT27_30205, CVT27_30210), as in step 8 of module M00004.
8) D-Erythrose 4-phosphate + Glycerone phosphate <=> Sedoheptulose 1,7-bisphosphate. Sedoheptulose 1,7-bisphosphate <=> Glycerone phosphate + D-Erythrose 4-phosphate (R01829, EC 4.1.2.13). Catalysed by fructose-bisphosphate aldolase, class II: CVT27_14955, CVT27_32660.
9) From the product of step 7: D-Erythrose 4-phosphate + D-Fructose 6-phosphate <=> Sedoheptulose 7-phosphate + D-Glyceraldehyde 3-phosphate. Reaction R08575 (tal, CVT27_28400, CVT27_28420), as in step 7 of module M00004.
10) From the product of step 8: Sedoheptulose 1,7-bisphosphate <=> Sedoheptulose 7-phosphate. Reaction R01845. No gene is listed for this step.
11) Sedoheptulose 7-phosphate + D-Glyceraldehyde 3-phosphate <=> D-Ribose 5-phosphate + D-Xylulose 5-phosphate. Reaction R01641 (CVT27_06255, CVT27_09740, CVT27_30205, CVT27_30210), as in step 6 of module M00004.
12) D-Ribose 5-phosphate <=> D-Ribulose 5-phosphate. Reaction R01056 (CVT27_09705), as in step 5 of module M00004.
13) From the product of step 11: D-Xylulose 5-phosphate <=> D-Ribulose 5-phosphate. Reaction R01529 (rpe), as in step 4 of module M00004.
14) D-Ribulose 5-phosphate <=> D-Ribulose 1,5-bisphosphate. Reaction R01523. No gene is listed for this step.

## Lysine degradation, bacteria, L-lysine => glutarate => succinate/acetyl-CoA (module M00957, partly present)
1) L-Lysine <=> 5-Aminopentanamide. L-Lysine + Oxygen <=> 5-Aminopentanamide + CO2 + H2O (R00449, EC 1.13.12.2). Catalysed by lysine 2-monooxygenase: CVT27_03865.
2) 5-Aminopentanamide <=> 5-Aminopentanoate. 5-Aminopentanamide + H2O <=> 5-Aminopentanoate + Ammonia (R02273, EC 3.5.1.30). Catalysed by 5-aminopentanamidase: CVT27_03870.
3) 5-Aminopentanoate <=> 5-Oxopentanoate. 5-Aminopentanoate + 2-Oxoglutarate <=> 5-Oxopentanoate + L-Glutamate (R02274, EC 2.6.1.48). Catalysed by 4-aminobutyrate aminotransferase / (S)-3-amino-2-methylpropionate transaminase / 5-aminovalerate transaminase: gabT (CVT27_25685).
4) 5-Oxopentanoate <=> Glutarate. 5-Oxopentanoate + NAD+ + H2O <=> Glutarate + NADH + H+ (R02401, EC 1.2.1.20). Catalysed by succinate-semialdehyde dehydrogenase / glutarate-semialdehyde dehydrogenase: CVT27_00665, gabD2 (CVT27_01120), gabD2 (CVT27_21165).
5) Glutarate + 2-Oxoglutarate <=> (S)-2-Hydroxyglutarate + Succinate. Reaction R12216. No gene is listed for this step.
6) (S)-2-Hydroxyglutarate <=> 2-Oxoglutarate. (S)-2-Hydroxyglutarate + Quinone <=> 2-Oxoglutarate + Hydroquinone (R12217, EC 1.1.5.13). Catalysed by (S)-2-hydroxyglutarate dehydrogenase: CVT27_17700.
7) From the product of step 4: Glutarate <=> Glutaryl-CoA. Reaction R13035. No gene is listed for this step.
8) Glutaryl-CoA <=> Crotonoyl-CoA. Glutaryl-CoA + Electron-transferring flavoprotein <=> Crotonoyl-CoA + Reduced electron-transferring flavoprotein + CO2 (R02488, EC 1.3.8.6). Catalysed by glutaryl-CoA dehydrogenase: CVT27_05385.
9) Crotonoyl-CoA <=> (S)-3-Hydroxybutanoyl-CoA. (S)-3-Hydroxybutanoyl-CoA <=> Crotonoyl-CoA + H2O (R03026, EC 4.2.1.17). Catalysed by enoyl-CoA hydratase: CVT27_24365, CVT27_28730; 3-hydroxyacyl-CoA dehydrogenase / enoyl-CoA hydratase / 3-hydroxybutyryl-CoA epimerase: CVT27_29870.
10) (S)-3-Hydroxybutanoyl-CoA <=> Acetoacetyl-CoA. (S)-3-Hydroxybutanoyl-CoA + NAD+ <=> Acetoacetyl-CoA + NADH + H+ (R01975, EC 1.1.1.35). Catalysed by 3-hydroxyacyl-CoA dehydrogenase / enoyl-CoA hydratase / 3-hydroxybutyryl-CoA epimerase: CVT27_29870.
11) Acetoacetyl-CoA <=> Acetyl-CoA. 2 Acetyl-CoA <=> CoA + Acetoacetyl-CoA (R00238, EC 2.3.1.16, 2.3.1.9). Catalysed by acetyl-CoA C-acetyltransferase: CVT27_00480, CVT27_06740, CVT27_08430, CVT27_11960, CVT27_13300, CVT27_24085, CVT27_27855, CVT27_29865; acetyl-CoA acyltransferase: CVT27_06740, CVT27_08430, CVT27_08235, CVT27_27345.

## Methylaspartate cycle (module M00740, partly present)
1) Oxaloacetate + Acetyl-CoA <=> Citrate. Citrate + CoA <=> Acetyl-CoA + H2O + Oxaloacetate (R00351, EC 2.3.3.1, 2.3.3.5). Catalysed by citrate synthase: CVT27_10105, CVT27_14200, CVT27_19600, CVT27_26445, CVT27_26450, CVT27_30535.
2) Citrate <=> cis-Aconitate. Reaction R01325 (acnA), as in step 11 of module M00173.
3) cis-Aconitate <=> Isocitrate. Reaction R01900 (acnA), as in step 10 of module M00173.
4) Isocitrate <=> Oxalosuccinate. Isocitrate + NADP+ <=> Oxalosuccinate + NADPH + H+ (R01899, EC 1.1.1.42). Catalysed by isocitrate dehydrogenase: CVT27_28700.
5) Oxalosuccinate <=> 2-Oxoglutarate. Oxalosuccinate <=> 2-Oxoglutarate + CO2 (R00268, EC 1.1.1.42). Catalysed by isocitrate dehydrogenase: CVT27_28700.
6) 2-Oxoglutarate <=> L-Glutamate. L-Glutamate + NADP+ + H2O <=> 2-Oxoglutarate + Ammonia + NADPH + H+ (R00248, EC 1.4.1.13, 1.4.1.3, 1.4.1.4). Catalysed by glutamate dehydrogenase (NAD(P)+): CVT27_15460; glutamate dehydrogenase (NADP+): CVT27_21870; glutamate synthase (NADPH) large chain: CVT27_06790; glutamate synthase (NADPH) small chain: gltD (CVT27_06785).
7) L-Glutamate <=> L-threo-3-Methylaspartate. L-threo-3-Methylaspartate <=> L-Glutamate (R00262, EC 5.4.99.1). Catalysed by methylaspartate mutase sigma subunit: CVT27_19870; methylaspartate mutase epsilon subunit: CVT27_19875.
8) L-threo-3-Methylaspartate <=> Mesaconate. Reaction R03696. No gene is listed for this step.
9) Mesaconate <=> 2-Methylfumaryl-CoA. Reaction R10904. No gene is listed for this step.
10) 2-Methylfumaryl-CoA <=> L-erythro-3-Methylmalyl-CoA. Reaction R05076. No gene is listed for this step.
11) L-erythro-3-Methylmalyl-CoA <=> Glyoxylate. Reaction R00934. No gene is listed for this step.
12) Glyoxylate + Acetyl-CoA <=> L-Malyl-CoA. Reaction R00473. No gene is listed for this step.
13) L-Malyl-CoA <=> (S)-Malate. Reaction R10612. No gene is listed for this step.
14) (S)-Malate <=> Oxaloacetate. Reaction R00342 (CVT27_21355), as in step 8 of module M00982.

## Phenylacetate degradation, phenylaxetate => acetyl-CoA/succinyl-CoA (module M00878, partly present)
1) Phenylacetic acid <=> Phenylacetyl-CoA. ATP + Phenylacetic acid + CoA <=> AMP + Diphosphate + Phenylacetyl-CoA (R02539, EC 6.2.1.30). Catalysed by phenylacetate-CoA ligase: paaF (CVT27_00510).
2) Phenylacetyl-CoA <=> 2-(1,2-Epoxy-1,2-dihydrophenyl)acetyl-CoA. Phenylacetyl-CoA + Oxygen + NADPH + H+ <=> 2-(1,2-Epoxy-1,2-dihydrophenyl)acetyl-CoA + H2O + NADP+ (R09838, EC 1.14.13.149). Catalysed by ring-1,2-phenylacetyl-CoA epoxidase subunit PaaA: CVT27_16105; ring-1,2-phenylacetyl-CoA epoxidase subunit PaaB: CVT27_16110; ring-1,2-phenylacetyl-CoA epoxidase subunit PaaC: paaI (CVT27_16115); ring-1,2-phenylacetyl-CoA epoxidase subunit PaaD: paaJ (CVT27_16120); ring-1,2-phenylacetyl-CoA epoxidase subunit PaaE: CVT27_16125.
3) 2-(1,2-Epoxy-1,2-dihydrophenyl)acetyl-CoA <=> 2-Oxepin-2(3H)-ylideneacetyl-CoA (R09837, EC 5.3.3.18). Catalysed by 2-(1,2-epoxy-1,2-dihydrophenyl)acetyl-CoA isomerase: CVT27_19915, CVT27_22825, CVT27_28820.
4) 2-Oxepin-2(3H)-ylideneacetyl-CoA <=> 3-Oxo-5,6-dehydrosuberyl-CoA semialdehyde. Reaction R09836. No gene is listed for this step.
5) 3-Oxo-5,6-dehydrosuberyl-CoA semialdehyde <=> 3-Oxo-5,6-dehydrosuberyl-CoA. Reaction R09820. No gene is listed for this step.
6) 3-Oxo-5,6-dehydrosuberyl-CoA <=> 5-Carboxy-2-pentenoyl-CoA. 3-Oxo-5,6-dehydrosuberyl-CoA + CoA <=> 5-Carboxy-2-pentenoyl-CoA + Acetyl-CoA (R09839, EC 2.3.1.223). Catalysed by 2-(1,2-epoxy-1,2-dihydrophenyl)acetyl-CoA isomerase: CVT27_19915, CVT27_22825, CVT27_28820.
7) 5-Carboxy-2-pentenoyl-CoA <=> (3S)-3-Hydroxyadipyl-CoA. 5-Carboxy-2-pentenoyl-CoA + H2O <=> (3S)-3-Hydroxyadipyl-CoA (R06942, EC 4.2.1.17). Catalysed by enoyl-CoA hydratase: CVT27_24365, CVT27_28730; 3-hydroxyacyl-CoA dehydrogenase / enoyl-CoA hydratase / 3-hydroxybutyryl-CoA epimerase: CVT27_29870.
8) (3S)-3-Hydroxyadipyl-CoA <=> 3-Oxoadipyl-CoA. (3S)-3-Hydroxyadipyl-CoA + NAD+ <=> 3-Oxoadipyl-CoA + NADH + H+ (R06941, EC 1.1.1.157, 1.1.1.35). Catalysed by 3-hydroxybutyryl-CoA dehydrogenase: CVT27_00845, CVT27_04540, CVT27_24015, CVT27_27835, CVT27_29060; 3-hydroxyacyl-CoA dehydrogenase / enoyl-CoA hydratase / 3-hydroxybutyryl-CoA epimerase: CVT27_29870.
9) 3-Oxoadipyl-CoA <=> Succinyl-CoA. Succinyl-CoA + Acetyl-CoA <=> CoA + 3-Oxoadipyl-CoA (R00829, EC 2.3.1.16). Catalysed by acetyl-CoA acyltransferase: CVT27_06740, CVT27_08430, CVT27_08235, CVT27_27345.

## F420 biosynthesis, archaea (module M00378, partly present)
1) 5-Amino-6-(1-D-ribitylamino)uracil <=> 5-Amino-5-(4-hydroxybenzyl)-6-(D-ribitylimino)-5,6-dihydrouracil. 5-Amino-6-(1-D-ribitylamino)uracil + L-Tyrosine + S-Adenosyl-L-methionine <=> 5-Amino-5-(4-hydroxybenzyl)-6-(D-ribitylimino)-5,6-dihydrouracil + Iminoglycine + L-Methionine + 5'-Deoxyadenosine (R12161, EC 2.5.1.147). Catalysed by FO synthase: fbiC (CVT27_13110).
2) 5-Amino-5-(4-hydroxybenzyl)-6-(D-ribitylimino)-5,6-dihydrouracil <=> 7,8-Didemethyl-8-hydroxy-5-deazariboflavin. 5-Amino-5-(4-hydroxybenzyl)-6-(D-ribitylimino)-5,6-dihydrouracil + S-Adenosyl-L-methionine <=> 7,8-Didemethyl-8-hydroxy-5-deazariboflavin + Ammonia + L-Methionine + 5'-Deoxyadenosine (R12162, EC 4.3.1.32). Catalysed by FO synthase: fbiC.
3) New starting compound: (2S)-2-Phospholactate <=> (2S)-Lactyl-2-diphospho-5'-guanosine. (2S)-2-Phospholactate + GTP <=> (2S)-Lactyl-2-diphospho-5'-guanosine + Diphosphate (R09397, EC 2.7.7.68). Catalysed by 2-phospho-L-lactate/phosphoenolpyruvate guanylyltransferase: cofC (CVT27_25275).
4) (2S)-Lactyl-2-diphospho-5'-guanosine + 7,8-Didemethyl-8-hydroxy-5-deazariboflavin <=> Coenzyme F420-0. 7,8-Didemethyl-8-hydroxy-5-deazariboflavin + (2S)-Lactyl-2-diphospho-5'-guanosine <=> Coenzyme F420-0 + GMP (R09398, EC 2.7.8.28). Catalysed by LPPG:FO 2-phospho-L-lactate transferase: CVT27_11710.
5) Coenzyme F420-0 <=> Coenzyme F420-1. Coenzyme F420-0 + GTP + L-Glutamate <=> Coenzyme F420-1 + GDP + Orthophosphate (R09399, EC 6.3.2.31). Catalysed by dehydro coenzyme F420 reductase / coenzyme F420-0:L-glutamate ligase / coenzyme F420-1:gamma-L-glutamate ligase: CVT27_11715.
6) Coenzyme F420-1 <=> Coenzyme F420. Coenzyme F420-1 + GTP + L-Glutamate <=> Coenzyme F420 + GDP + Orthophosphate (R09400, EC 6.3.2.34). Catalysed by dehydro coenzyme F420 reductase / coenzyme F420-0:L-glutamate ligase / coenzyme F420-1:gamma-L-glutamate ligase: CVT27_11715.

## Semi-phosphorylative Entner-Doudoroff pathway, gluconate => glycerate-3P (module M00308, partly present)
1) D-Gluconic acid <=> 2-Dehydro-3-deoxy-D-gluconate. Reaction R01538. No gene is listed for this step.
2) 2-Dehydro-3-deoxy-D-gluconate <=> 2-Dehydro-3-deoxy-6-phospho-D-gluconate. ATP + 2-Dehydro-3-deoxy-D-gluconate <=> ADP + 2-Dehydro-3-deoxy-6-phospho-D-gluconate (R01541, EC 2.7.1.45). Catalysed by 2-dehydro-3-deoxygluconokinase: CVT27_22115.
3) 2-Dehydro-3-deoxy-6-phospho-D-gluconate <=> D-Glyceraldehyde 3-phosphate + Pyruvate (R05605, EC 4.1.2.14). Catalysed by 2-dehydro-3-deoxyphosphogluconate aldolase / (4S)-4-hydroxy-2-oxoglutarate aldolase: CVT27_08180.
4) D-Glyceraldehyde 3-phosphate <=> 3-Phospho-D-glyceroyl phosphate. Reaction R01061 (gap, CVT27_30130), as in step 3 of module M00165.
5) 3-Phospho-D-glyceroyl phosphate <=> 3-Phospho-D-glycerate. Reaction R01512 (pgk), as in step 2 of module M00165.

## Assimilatory nitrate reduction, nitrate => ammonia (module M00531, partly present)
1) Nitrate <=> Nitrite. Nitrite + Acceptor + H2O <=> Nitrate + Reduced acceptor (R00798, EC 1.7.99.-). Catalysed by assimilatory nitrate reductase electron transfer subunit: CVT27_32095; assimilatory nitrate reductase catalytic subunit: CVT27_12815, CVT27_32100.
2) Nitrite <=> Ammonia. Ammonia + 3 NAD+ + 2 H2O <=> Nitrite + 3 NADH + 3 H+ (R00787, EC 1.7.1.15). Catalysed by nitrite reductase (NADH) large subunit: CVT27_08940, CVT27_32090; nitrite reductase (NADH) small subunit: nirD (CVT27_08945).

## Further reactions
Acetyl-CoA <=> Malonyl-CoA. ATP + Acetyl-CoA + HCO3- <=> ADP + Orthophosphate + Malonyl-CoA (R00742, EC 6.4.1.2). Catalysed by acetyl-CoA/propionyl-CoA/long-chain acyl-CoA carboxylase, biotin carboxylase, biotin carboxyl carrier protein: CVT27_18190, CVT27_21785.
3-Hydroxypropionyl-CoA <=> Propenoyl-CoA. 3-Hydroxypropionyl-CoA <=> Propenoyl-CoA + H2O (R03045, EC 4.2.1.17). Catalysed by enoyl-CoA hydratase: CVT27_24365, CVT27_28730; 3-hydroxyacyl-CoA dehydrogenase / enoyl-CoA hydratase / 3-hydroxybutyryl-CoA epimerase: CVT27_29870.
Propanoyl-CoA <=> (S)-Methylmalonyl-CoA. ATP + Propanoyl-CoA + HCO3- <=> ADP + Orthophosphate + (S)-Methylmalonyl-CoA (R01859, EC 6.4.1.3). Catalysed by acetyl-CoA/propionyl-CoA/long-chain acyl-CoA carboxylase, biotin carboxylase, biotin carboxyl carrier protein: CVT27_18190, CVT27_21785; propionyl-CoA/long-chain acyl-CoA carboxylase carboxyl transferase subunit: CVT27_21810; acyl-CoA carboxylase epsilon subunit: CVT27_21805.
(S)-Methylmalonyl-CoA <=> (R)-Methylmalonyl-CoA. (R)-Methylmalonyl-CoA <=> (S)-Methylmalonyl-CoA (R02765, EC 5.1.99.1). Catalysed by methylmalonyl-CoA/ethylmalonyl-CoA epimerase: mce (CVT27_24080).
(R)-Methylmalonyl-CoA <=> Succinyl-CoA (R00833, EC 5.4.99.2). Catalysed by methylmalonyl-CoA mutase: CVT27_00755, CVT27_00760.
(2S)-Ethylmalonyl-CoA <=> (2R)-Ethylmalonyl-CoA (R09979, EC 5.1.99.1). Catalysed by methylmalonyl-CoA/ethylmalonyl-CoA epimerase: mce.
(2R)-Ethylmalonyl-CoA <=> (2S)-Methylsuccinyl-CoA (R09292, EC 5.4.99.63). Catalysed by ethylmalonyl-CoA mutase: CVT27_29035.
Glycine <=> L-Serine. 5,10-Methylenetetrahydrofolate + Glycine + H2O <=> Tetrahydrofolate + L-Serine (R00945, EC 2.1.2.1). Catalysed by glycine hydroxymethyltransferase: CVT27_23925, CVT27_24675, glyA (CVT27_28125).
D-Glycerate <=> 2-Phospho-D-glycerate. D-Glycerate + ATP <=> 2-Phospho-D-glycerate + ADP (R08572, EC 2.7.1.165). Catalysed by glycerate 2-kinase: CVT27_28960.
2-Phospho-D-glycerate <=> Phosphoenolpyruvate. 2-Phospho-D-glycerate <=> Phosphoenolpyruvate + H2O (R00658, EC 4.2.1.11). Catalysed by enolase 1/2/3: CVT27_12025, CVT27_22550.
trans-Cinnamate <=> cis-3-(3-Carboxyethenyl)-3,5-cyclohexadiene-1,2-diol. trans-Cinnamate + Oxygen + NADH + H+ <=> cis-3-(3-Carboxyethenyl)-3,5-cyclohexadiene-1,2-diol + NAD+ (R06783, EC 1.14.12.19). Catalysed by 3-phenylpropionate/trans-cinnamate dioxygenase ferredoxin reductase component: CVT27_07225, CVT27_08880; 3-phenylpropionate/trans-cinnamate dioxygenase ferredoxin component: CVT27_06210.
trans-3-Hydroxycinnamate <=> trans-2,3-Dihydroxycinnamate. trans-3-Hydroxycinnamate + Oxygen + NADH + H+ <=> trans-2,3-Dihydroxycinnamate + H2O + NAD+ (R06787, EC 1.14.13.127). Catalysed by 3-(3-hydroxy-phenyl)propionate hydroxylase: CVT27_26150.
4-Methylbenzyl alcohol <=> p-Tolualdehyde. 4-Methylbenzyl alcohol + NAD+ <=> p-Tolualdehyde + NADH + H+ (R05282, EC 1.1.1.90). Catalysed by aryl-alcohol dehydrogenase: CVT27_32585.
2-Methylbenzyl alcohol <=> 2-Methylbenzaldehyde. 2-Methylbenzyl alcohol + NAD+ <=> 2-Methylbenzaldehyde + NADH + H+ (R05348, EC 1.1.1.90). Catalysed by aryl-alcohol dehydrogenase: CVT27_32585.
3-Methylbenzyl alcohol <=> 3-Methylbenzaldehyde. 3-Methylbenzyl alcohol + NAD+ <=> 3-Methylbenzaldehyde + NADH + H+ (R05347, EC 1.1.1.90). Catalysed by aryl-alcohol dehydrogenase: CVT27_32585.
Acetate <=> Acetyl-CoA. ATP + Acetate + CoA <=> AMP + Diphosphate + Acetyl-CoA (R00235, EC 6.2.1.1). Catalysed by acetyl-CoA synthetase: acs (CVT27_14365), CVT27_19885, CVT27_28065.
10-Formyltetrahydrofolate <=> 5,10-Methenyltetrahydrofolate. 5,10-Methenyltetrahydrofolate + H2O <=> 10-Formyltetrahydrofolate + H+ (R01655, EC 3.5.4.9). Catalysed by methylenetetrahydrofolate dehydrogenase (NADP+) / methenyltetrahydrofolate cyclohydrolase: CVT27_21340.
5,10-Methenyltetrahydrofolate <=> 5,10-Methylenetetrahydrofolate. 5,10-Methylenetetrahydrofolate + NADP+ <=> 5,10-Methenyltetrahydrofolate + NADPH (R01220, EC 1.5.1.5). Catalysed by methylenetetrahydrofolate dehydrogenase (NADP+) / methenyltetrahydrofolate cyclohydrolase: CVT27_21340.
5,10-Methylenetetrahydrofolate <=> 5-Methyltetrahydrofolate. 5-Methyltetrahydrofolate + NAD+ <=> 5,10-Methylenetetrahydrofolate + NADH + H+ (R07168, EC 1.5.1.54). Catalysed by methylenetetrahydrofolate reductase (NADH): metF (CVT27_07210).
Maleic acid <=> Fumarate (R01087, EC 5.2.1.1). Catalysed by maleate isomerase: CVT27_14820.
(2R)-O-Phospho-3-sulfolactate <=> (2R)-3-Sulfolactate. (2R)-O-Phospho-3-sulfolactate + H2O <=> (2R)-3-Sulfolactate + Orthophosphate (R05789, EC 3.1.3.71). Catalysed by 2-phosphosulfolactate phosphatase: CVT27_01950.
(2R)-3-Sulfolactate <=> 3-Sulfopyruvate. (2R)-3-Sulfolactate + NAD+ <=> 3-Sulfopyruvate + NADH + H+ (R07136, EC 1.1.1.37). Catalysed by malate dehydrogenase: CVT27_21355.
3-Oxopropanoate <=> Acetyl-CoA. 3-Oxopropanoate + CoA + NAD+ <=> Acetyl-CoA + CO2 + NADH + H+ (R00705, EC 1.2.1.18, 1.2.1.27). Catalysed by malonate-semialdehyde dehydrogenase (acetylating) / methylmalonate-semialdehyde dehydrogenase: mmsA (CVT27_10040), mmsA (CVT27_28750).
3-Oxopropanoate <=> Acetyl-CoA. 3-Oxopropanoate + CoA + NADP+ <=> Acetyl-CoA + CO2 + NADPH + H+ (R00706, EC 1.2.1.18). Catalysed by malonate-semialdehyde dehydrogenase (acetylating) / methylmalonate-semialdehyde dehydrogenase: mmsA.
D-Fructose 6-phosphate <=> D-Fructose 1,6-bisphosphate. ATP + D-Fructose 6-phosphate <=> ADP + D-Fructose 1,6-bisphosphate (R00756, EC 2.7.1.11). Catalysed by ATP-dependent phosphofructokinase / diphosphate-dependent phosphofructokinase: CVT27_02940, CVT27_24250.
2-Oxo-2,3-dihydrofuran-5-acetate <=> 3-Oxoadipate. 2-Oxo-2,3-dihydrofuran-5-acetate + H2O <=> 3-Oxoadipate (R02991, EC 3.1.1.24). Catalysed by 3-oxoadipate enol-lactonase: CVT27_28815; 3-oxoadipate enol-lactonase / 4-carboxymuconolactone decarboxylase: CVT27_28535.
Benzyl alcohol <=> Benzaldehyde. Benzyl alcohol + NAD+ <=> Benzaldehyde + NADH + H+ (R01763, EC 1.1.1.90). Catalysed by aryl-alcohol dehydrogenase: CVT27_32585.
Thiosulfate <=> Tetrathionate. 2 Thiosulfate + Decylubiquinone <=> Tetrathionate + Decylubiquinol (R07177, EC 1.8.5.2). Catalysed by thiosulfate dehydrogenase (quinone) large subunit: CVT27_19960, CVT27_21205.
Acetaldehyde <=> Acetate. Acetaldehyde + NAD+ + H2O <=> Acetate + NADH + H+ (R00710, EC 1.2.1.3). Catalysed by aldehyde dehydrogenase (NAD+): CVT27_03880, CVT27_05155, CVT27_08395, CVT27_09785, CVT27_14080, CVT27_21740.
Acetate <=> Acetyl-CoA. ATP + Acetate + CoA <=> ADP + Acetyl-CoA + Orthophosphate (R00229, EC 6.2.1.13). Catalysed by acetate---CoA ligase (ADP-forming): CVT27_19920.
Acetaldehyde <=> Acetate. Acetaldehyde + NADP+ + H2O <=> Acetate + NADPH + H+ (R00711, EC 1.2.1.-). Catalysed by aldehyde dehydrogenase: CVT27_32275.
Glycolate <=> Glyoxylate. Glycolate + Oxygen <=> Glyoxylate + Hydrogen peroxide (R00475, EC 1.1.3.15). Catalysed by glycolate dehydrogenase FAD-linked subunit: CVT27_11180.
Glycolate <=> Glyoxylate. Glycolate + Acceptor <=> Glyoxylate + Reduced acceptor (R00476, EC 1.1.99.14). Catalysed by glycolate dehydrogenase FAD-linked subunit: CVT27_11180.
Fumarate + Acetoacetate <=> 4-Fumarylacetoacetate. Acetoacetate + Fumarate <=> 4-Fumarylacetoacetate + H2O (R01364, EC 3.7.1.2). Catalysed by fumarylacetoacetase: fahA (CVT27_20265).
(S)-Malate <=> Glyoxylate. (S)-Malate + CoA <=> Acetyl-CoA + H2O + Glyoxylate (R00472, EC 2.3.3.9). Catalysed by malate synthase: CVT27_00850, CVT27_28280.
Pyruvate <=> Phosphoenolpyruvate. ATP + Pyruvate <=> ADP + Phosphoenolpyruvate (R00200, EC 2.7.1.40). Catalysed by pyruvate kinase: pyk (CVT27_06605), pyk (CVT27_24235).
Phosphoenolpyruvate <=> Enolpyruvoyl-2-diphospho-5'-guanosine. Phosphoenolpyruvate + GTP <=> Enolpyruvoyl-2-diphospho-5'-guanosine + Diphosphate (R12646, EC 2.7.7.105). Catalysed by 2-phospho-L-lactate/phosphoenolpyruvate guanylyltransferase: cofC.
Enolpyruvoyl-2-diphospho-5'-guanosine + 7,8-Didemethyl-8-hydroxy-5-deazariboflavin <=> Dehydro coenzyme F420-0. Enolpyruvoyl-2-diphospho-5'-guanosine + 7,8-Didemethyl-8-hydroxy-5-deazariboflavin <=> GMP + Dehydro coenzyme F420-0 (R12648, EC 2.7.8.28). Catalysed by LPPG:FO 2-phospho-L-lactate transferase: CVT27_11710.
Dehydro coenzyme F420-0 <=> Coenzyme F420-0. Coenzyme F420-0 + FMN <=> Dehydro coenzyme F420-0 + Reduced FMN (R12720, EC 1.3.8.17). Catalysed by dehydro coenzyme F420 reductase / coenzyme F420-0:L-glutamate ligase / coenzyme F420-1:gamma-L-glutamate ligase: CVT27_11715.
Pyruvate <=> Acetyl-CoA. Pyruvate + CoA + NAD+ <=> Acetyl-CoA + CO2 + NADH + H+ (R00209, EC 1.2.1.104). Catalysed by pyruvate dehydrogenase E1 component: aceE (CVT27_07585), aceE (CVT27_08605); dihydrolipoyl dehydrogenase: lpdA (CVT27_07570); pyruvate dehydrogenase E2 component (dihydrolipoyllysine-residue acetyltransferase): sucB (CVT27_07575).
